Citrate cycle (TCA cycle) in an organism or community that the file does not name
Subsystem of bin77.mdl (vicru93/Community-scale-metabolic-modelling-in-AD), a genome-scale metabolic model of an organism or community that the file does not name. It holds 5 reactions and 23 genes.
The model file names no subsystems; reactions are grouped by the subsystem or pathway that their identifiers have in BiGG, VMH, KEGG or MetaCyc, so a group may be only a fragment of its pathway.

1. Pyruvate:carbon-dioxide ligase (ADP-forming) (rxn00250_c0), EC 6.4.1.1
   ATP + Pyruvate + H2CO3 ⇌ ADP + Phosphate + Oxaloacetate + H+  (cytosol)
   Genes: bin77.fa_assembly.RAST.CDS.707_mRNA and bin77.fa_assembly.RAST.CDS.707

2. (S)-malate:NAD+ oxidoreductase (rxn00248_c0), EC 1.1.1.299, 1.1.1.37
   NAD + L-Malate ⇌ NADH + Oxaloacetate + H+  (cytosol)
   Genes: bin77.fa_assembly.RAST.CDS.1362 and bin77.fa_assembly.RAST.CDS.1362_mRNA

3. Succinate:CoA ligase (ADP-forming) (rxn00285_c0), EC 6.2.1.5
   ATP + CoA + Succinate ⇌ ADP + Phosphate + Succinyl-CoA  (cytosol)
   Genes: bin77.fa_assembly.RAST.CDS.1376_mRNA and bin77.fa_assembly.RAST.CDS.262 and bin77.fa_assembly.RAST.CDS.1375_mRNA and bin77.fa_assembly.RAST.CDS.1376 and bin77.fa_assembly.RAST.CDS.1375 and bin77.fa_assembly.RAST.CDS.262_mRNA

4. (S)-malate hydro-lyase (fumarate-forming) (rxn00799_c0), EC 4.2.1.2
   L-Malate ⇌ H2O + Fumarate  (cytosol)
   Genes: bin77.fa_assembly.RAST.CDS.1312 and bin77.fa_assembly.RAST.CDS.1312_mRNA

5. 2-oxoglutarate:ferredoxin oxidoreductase (decarboxylating) (rxn14048_c0), EC 1.2.7.3
   CoA + 2-Oxoglutarate + 2 Oxidizedferredoxin → CO2 + H+ + Succinyl-CoA + 2 Reducedferredoxin  (cytosol)
   Genes: bin77.fa_assembly.RAST.CDS.348 and bin77.fa_assembly.RAST.CDS.400 and bin77.fa_assembly.RAST.CDS.1374 and bin77.fa_assembly.RAST.CDS.261 and bin77.fa_assembly.RAST.CDS.399 and bin77.fa_assembly.RAST.CDS.349 and bin77.fa_assembly.RAST.CDS.398 and bin77.fa_assembly.RAST.CDS.401 and bin77.fa_assembly.RAST.CDS.260 and bin77.fa_assembly.RAST.CDS.1324 and bin77.fa_assembly.RAST.CDS.259

Genes: bin77.fa_assembly.RAST.CDS.707_mRNA, bin77.fa_assembly.RAST.CDS.707, bin77.fa_assembly.RAST.CDS.1362, bin77.fa_assembly.RAST.CDS.1362_mRNA, bin77.fa_assembly.RAST.CDS.1376_mRNA, bin77.fa_assembly.RAST.CDS.262, bin77.fa_assembly.RAST.CDS.1375_mRNA, bin77.fa_assembly.RAST.CDS.1376, bin77.fa_assembly.RAST.CDS.1375, bin77.fa_assembly.RAST.CDS.262_mRNA, bin77.fa_assembly.RAST.CDS.1312, bin77.fa_assembly.RAST.CDS.1312_mRNA, bin77.fa_assembly.RAST.CDS.348, bin77.fa_assembly.RAST.CDS.400, bin77.fa_assembly.RAST.CDS.1374, bin77.fa_assembly.RAST.CDS.261, bin77.fa_assembly.RAST.CDS.399, bin77.fa_assembly.RAST.CDS.349, bin77.fa_assembly.RAST.CDS.398, bin77.fa_assembly.RAST.CDS.401, bin77.fa_assembly.RAST.CDS.260, bin77.fa_assembly.RAST.CDS.1324, bin77.fa_assembly.RAST.CDS.259